A KEGG organism pathway
Organism: Actinidia eriantha (wild kiwifruit) (Eukaryotes > Plants > Eudicots > Actinidiaceae)
Derived from the reference map by orthology, which does not show that the pathway is active here.

Reaction sequence 1
Step 1: Acetyl-[acyl-carrier protein] + Malonyl-[acyl-carrier protein] => Acetoacetyl-[acp]. Acetyl-[acyl-carrier protein] + Malonyl-[acyl-carrier protein] <=> Acetoacetyl-[acp] + CO2 + Acyl-carrier protein (R04355, EC 2.3.1.179). Catalysed by 3-oxoacyl-[acyl-carrier-protein] synthase II: 130753395, 130754297, 130757309, 130759339, 130767098, KASI (130779791), 130782584, 130785254, 130788535, 130789975, 130790117, 130792454.
Step 2: Acetoacetyl-[acp] => (3R)-3-Hydroxybutanoyl-[acyl-carrier protein]. (3R)-3-Hydroxybutanoyl-[acyl-carrier protein] + NADP+ <=> Acetoacetyl-[acp] + NADPH + H+ (R04533, EC 1.1.1.100). Catalysed by 3-oxoacyl-[acyl-carrier protein] reductase: 130749976, 130771768, 130772050, 130773045, 130780904, 130791554, 130792064.
Step 3: (3R)-3-Hydroxybutanoyl-[acyl-carrier protein] => But-2-enoyl-[acyl-carrier protein]. (3R)-3-Hydroxybutanoyl-[acyl-carrier protein] <=> But-2-enoyl-[acyl-carrier protein] + H2O (R04428, EC 4.2.1.59). Catalysed by 3-hydroxyacyl-[acyl-carrier-protein] dehydratase: 130778736, 130780282, 130780483.
Step 4: But-2-enoyl-[acyl-carrier protein] => Butyryl-[acp]. Butyryl-[acp] + NAD+ <=> But-2-enoyl-[acyl-carrier protein] + NADH + H+ (R04429, EC 1.3.1.9). Catalysed by enoyl-[acyl-carrier protein] reductase I: 130770834, 130781463, 130785559. Alternatively: Butyryl-[acp] + NADP+ <=> But-2-enoyl-[acyl-carrier protein] + NADPH + H+ (R04430, EC 1.3.1.10, 1.3.1.-). Catalysed by enoyl-[acyl-carrier protein] reductase I: 130770834, 130781463, 130785559; mitochondrial enoyl-[acyl-carrier protein] reductase / trans-2-enoyl-CoA reductase: 130791595.
Step 5: Butyryl-[acp] + Malonyl-[acyl-carrier protein] => 3-Oxohexanoyl-[acp]. Butyryl-[acp] + Malonyl-[acyl-carrier protein] <=> 3-Oxohexanoyl-[acp] + CO2 + Acyl-carrier protein (R04952, EC 2.3.1.179). Catalysed by 3-oxoacyl-[acyl-carrier-protein] synthase II: 130753395, 130754297, 130757309, 130759339, 130767098, KASI, 130782584, 130785254, 130788535, 130789975, 130790117, 130792454.
Step 6: 3-Oxohexanoyl-[acp] => (3R)-3-Hydroxyhexanoyl-[acyl-carrier protein]. (3R)-3-Hydroxyhexanoyl-[acyl-carrier protein] + NADP+ <=> 3-Oxohexanoyl-[acp] + NADPH + H+ (R04953, EC 1.1.1.100). Catalysed by 3-oxoacyl-[acyl-carrier protein] reductase: 130749976, 130771768, 130772050, 130773045, 130780904, 130791554, 130792064.
Step 7: (3R)-3-Hydroxyhexanoyl-[acyl-carrier protein] => trans-Hex-2-enoyl-[acp]. (3R)-3-Hydroxyhexanoyl-[acyl-carrier protein] <=> trans-Hex-2-enoyl-[acp] + H2O (R04954, EC 4.2.1.59). Catalysed by 3-hydroxyacyl-[acyl-carrier-protein] dehydratase: 130778736, 130780282, 130780483.
Step 8: trans-Hex-2-enoyl-[acp] => Hexanoyl-[acp]. Hexanoyl-[acp] + NAD+ <=> trans-Hex-2-enoyl-[acp] + NADH + H+ (R04955, EC 1.3.1.9). Catalysed by enoyl-[acyl-carrier protein] reductase I: 130770834, 130781463, 130785559. Alternatively: Hexanoyl-[acp] + NADP+ <=> trans-Hex-2-enoyl-[acp] + NADPH + H+ (R04956, EC 1.3.1.10, 1.3.1.-). Catalysed by enoyl-[acyl-carrier protein] reductase I: 130770834, 130781463, 130785559; mitochondrial enoyl-[acyl-carrier protein] reductase / trans-2-enoyl-CoA reductase: 130791595.
Step 9: Hexanoyl-[acp] + Malonyl-[acyl-carrier protein] => 3-Oxooctanoyl-[acp]. Hexanoyl-[acp] + Malonyl-[acyl-carrier protein] <=> 3-Oxooctanoyl-[acp] + CO2 + Acyl-carrier protein (R04957, EC 2.3.1.179). Catalysed by 3-oxoacyl-[acyl-carrier-protein] synthase II: 130753395, 130754297, 130757309, 130759339, 130767098, KASI, 130782584, 130785254, 130788535, 130789975, 130790117, 130792454.
Step 10: 3-Oxooctanoyl-[acp] => (3R)-3-Hydroxyoctanoyl-[acyl-carrier protein]. (3R)-3-Hydroxyoctanoyl-[acyl-carrier protein] + NADP+ <=> 3-Oxooctanoyl-[acp] + NADPH + H+ (R04536, EC 1.1.1.100). Catalysed by 3-oxoacyl-[acyl-carrier protein] reductase: 130749976, 130771768, 130772050, 130773045, 130780904, 130791554, 130792064.
Step 11: (3R)-3-Hydroxyoctanoyl-[acyl-carrier protein] => trans-Oct-2-enoyl-[acp]. (3R)-3-Hydroxyoctanoyl-[acyl-carrier protein] <=> trans-Oct-2-enoyl-[acp] + H2O (R04537, EC 4.2.1.59). Catalysed by 3-hydroxyacyl-[acyl-carrier-protein] dehydratase: 130778736, 130780282, 130780483.
Step 12: trans-Oct-2-enoyl-[acp] => Octanoyl-[acp]. Octanoyl-[acp] + NAD+ <=> trans-Oct-2-enoyl-[acp] + NADH + H+ (R04958, EC 1.3.1.9). Catalysed by enoyl-[acyl-carrier protein] reductase I: 130770834, 130781463, 130785559. Alternatively: Octanoyl-[acp] + NADP+ <=> trans-Oct-2-enoyl-[acp] + NADPH + H+ (R04959, EC 1.3.1.10, 1.3.1.-). Catalysed by enoyl-[acyl-carrier protein] reductase I: 130770834, 130781463, 130785559; mitochondrial enoyl-[acyl-carrier protein] reductase / trans-2-enoyl-CoA reductase: 130791595.
Step 13: Octanoyl-[acp] + Malonyl-[acyl-carrier protein] => 3-Oxodecanoyl-[acp]. Octanoyl-[acp] + Malonyl-[acyl-carrier protein] <=> 3-Oxodecanoyl-[acp] + CO2 + Acyl-carrier protein (R04960, EC 2.3.1.179). Catalysed by 3-oxoacyl-[acyl-carrier-protein] synthase II: 130753395, 130754297, 130757309, 130759339, 130767098, KASI, 130782584, 130785254, 130788535, 130789975, 130790117, 130792454.
Step 14: 3-Oxodecanoyl-[acp] => (3R)-3-Hydroxydecanoyl-[acyl-carrier protein]. (3R)-3-Hydroxydecanoyl-[acyl-carrier protein] + NADP+ <=> 3-Oxodecanoyl-[acp] + NADPH (R04534, EC 1.1.1.100). Catalysed by 3-oxoacyl-[acyl-carrier protein] reductase: 130749976, 130771768, 130772050, 130773045, 130780904, 130791554, 130792064.
Step 15: (3R)-3-Hydroxydecanoyl-[acyl-carrier protein] => trans-Dec-2-enoyl-[acp]. (3R)-3-Hydroxydecanoyl-[acyl-carrier protein] <=> trans-Dec-2-enoyl-[acp] + H2O (R04535, EC 4.2.1.59). Catalysed by 3-hydroxyacyl-[acyl-carrier-protein] dehydratase: 130778736, 130780282, 130780483.
Step 16: trans-Dec-2-enoyl-[acp] => Decanoyl-[acp]. Decanoyl-[acp] + NAD+ <=> trans-Dec-2-enoyl-[acp] + NADH + H+ (R04961, EC 1.3.1.9). Catalysed by enoyl-[acyl-carrier protein] reductase I: 130770834, 130781463, 130785559. Alternatively: Decanoyl-[acp] + NADP+ <=> trans-Dec-2-enoyl-[acp] + NADPH + H+ (R04962, EC 1.3.1.10, 1.3.1.-). Catalysed by enoyl-[acyl-carrier protein] reductase I: 130770834, 130781463, 130785559; mitochondrial enoyl-[acyl-carrier protein] reductase / trans-2-enoyl-CoA reductase: 130791595.
Step 17: Decanoyl-[acp] + Malonyl-[acyl-carrier protein] => 3-Oxododecanoyl-[acp]. Decanoyl-[acp] + Malonyl-[acyl-carrier protein] <=> 3-Oxododecanoyl-[acp] + CO2 + Acyl-carrier protein (R04963, EC 2.3.1.179). Catalysed by 3-oxoacyl-[acyl-carrier-protein] synthase II: 130753395, 130754297, 130757309, 130759339, 130767098, KASI, 130782584, 130785254, 130788535, 130789975, 130790117, 130792454.
Step 18: 3-Oxododecanoyl-[acp] => (3R)-3-Hydroxydodecanoyl-[acyl-carrier protein]. (3R)-3-Hydroxydodecanoyl-[acyl-carrier protein] + NADP+ <=> 3-Oxododecanoyl-[acp] + NADPH + H+ (R04964, EC 1.1.1.100). Catalysed by 3-oxoacyl-[acyl-carrier protein] reductase: 130749976, 130771768, 130772050, 130773045, 130780904, 130791554, 130792064.
Step 19: (3R)-3-Hydroxydodecanoyl-[acyl-carrier protein] => trans-Dodec-2-enoyl-[acp]. (3R)-3-Hydroxydodecanoyl-[acyl-carrier protein] <=> trans-Dodec-2-enoyl-[acp] + H2O (R04965, EC 4.2.1.59). Catalysed by 3-hydroxyacyl-[acyl-carrier-protein] dehydratase: 130778736, 130780282, 130780483.
Step 20: trans-Dodec-2-enoyl-[acp] => Dodecanoyl-[acyl-carrier protein]. Dodecanoyl-[acyl-carrier protein] + NAD+ <=> trans-Dodec-2-enoyl-[acp] + NADH + H+ (R04724, EC 1.3.1.9). Catalysed by enoyl-[acyl-carrier protein] reductase I: 130770834, 130781463, 130785559. Alternatively: Dodecanoyl-[acyl-carrier protein] + NADP+ <=> trans-Dodec-2-enoyl-[acp] + NADPH + H+ (R04725, EC 1.3.1.10, 1.3.1.-). Catalysed by enoyl-[acyl-carrier protein] reductase I: 130770834, 130781463, 130785559; mitochondrial enoyl-[acyl-carrier protein] reductase / trans-2-enoyl-CoA reductase: 130791595.
Step 21: Dodecanoyl-[acyl-carrier protein] + Malonyl-[acyl-carrier protein] => 3-Oxotetradecanoyl-[acp]. Dodecanoyl-[acyl-carrier protein] + Malonyl-[acyl-carrier protein] <=> 3-Oxotetradecanoyl-[acp] + CO2 + Acyl-carrier protein (R04726, EC 2.3.1.179). Catalysed by 3-oxoacyl-[acyl-carrier-protein] synthase II: 130753395, 130754297, 130757309, 130759339, 130767098, KASI, 130782584, 130785254, 130788535, 130789975, 130790117, 130792454.
Step 22: 3-Oxotetradecanoyl-[acp] => (3R)-3-Hydroxytetradecanoyl-[acyl-carrier protein]. (3R)-3-Hydroxytetradecanoyl-[acyl-carrier protein] + NADP+ <=> 3-Oxotetradecanoyl-[acp] + NADPH + H+ (R04566, EC 1.1.1.100). Catalysed by 3-oxoacyl-[acyl-carrier protein] reductase: 130749976, 130771768, 130772050, 130773045, 130780904, 130791554, 130792064.
Step 23: (3R)-3-Hydroxytetradecanoyl-[acyl-carrier protein] => trans-Tetradec-2-enoyl-[acp]. (3R)-3-Hydroxytetradecanoyl-[acyl-carrier protein] <=> trans-Tetradec-2-enoyl-[acp] + H2O (R04568, EC 4.2.1.59). Catalysed by 3-hydroxyacyl-[acyl-carrier-protein] dehydratase: 130778736, 130780282, 130780483.
Step 24: trans-Tetradec-2-enoyl-[acp] => Tetradecanoyl-[acp]. Tetradecanoyl-[acp] + NAD+ <=> trans-Tetradec-2-enoyl-[acp] + NADH + H+ (R04966, EC 1.3.1.9). Catalysed by enoyl-[acyl-carrier protein] reductase I: 130770834, 130781463, 130785559. Alternatively: Tetradecanoyl-[acp] + NADP+ <=> trans-Tetradec-2-enoyl-[acp] + NADPH + H+ (R04967, EC 1.3.1.10, 1.3.1.-). Catalysed by enoyl-[acyl-carrier protein] reductase I: 130770834, 130781463, 130785559; mitochondrial enoyl-[acyl-carrier protein] reductase / trans-2-enoyl-CoA reductase: 130791595.
Step 25: Tetradecanoyl-[acp] + Malonyl-[acyl-carrier protein] => 3-Oxohexadecanoyl-[acp]. Tetradecanoyl-[acp] + Malonyl-[acyl-carrier protein] <=> 3-Oxohexadecanoyl-[acp] + CO2 + Acyl-carrier protein (R04968, EC 2.3.1.179). Catalysed by 3-oxoacyl-[acyl-carrier-protein] synthase II: 130753395, 130754297, 130757309, 130759339, 130767098, KASI, 130782584, 130785254, 130788535, 130789975, 130790117, 130792454.
Step 26: 3-Oxohexadecanoyl-[acp] => (3R)-3-Hydroxypalmitoyl-[acyl-carrier protein]. (3R)-3-Hydroxypalmitoyl-[acyl-carrier protein] + NADP+ <=> 3-Oxohexadecanoyl-[acp] + NADPH + H+ (R04543, EC 1.1.1.100). Catalysed by 3-oxoacyl-[acyl-carrier protein] reductase: 130749976, 130771768, 130772050, 130773045, 130780904, 130791554, 130792064.
Step 27: (3R)-3-Hydroxypalmitoyl-[acyl-carrier protein] => trans-Hexadec-2-enoyl-[acp]. (3R)-3-Hydroxypalmitoyl-[acyl-carrier protein] <=> trans-Hexadec-2-enoyl-[acp] + H2O (R04544, EC 4.2.1.59). Catalysed by 3-hydroxyacyl-[acyl-carrier-protein] dehydratase: 130778736, 130780282, 130780483.
Step 28: trans-Hexadec-2-enoyl-[acp] => Hexadecanoyl-[acp]. Hexadecanoyl-[acp] + NAD+ <=> trans-Hexadec-2-enoyl-[acp] + NADH + H+ (R04969, EC 1.3.1.9). Catalysed by enoyl-[acyl-carrier protein] reductase I: 130770834, 130781463, 130785559. Alternatively: Hexadecanoyl-[acp] + NADP+ <=> trans-Hexadec-2-enoyl-[acp] + NADPH + H+ (R04970, EC 1.3.1.10, 1.3.1.-). Catalysed by enoyl-[acyl-carrier protein] reductase I: 130770834, 130781463, 130785559; mitochondrial enoyl-[acyl-carrier protein] reductase / trans-2-enoyl-CoA reductase: 130791595.

Reaction sequence 2
Step 1: Palmitoyl-CoA => trans-Hexadec-2-enoyl-CoA. Palmitoyl-CoA + FAD <=> trans-Hexadec-2-enoyl-CoA + FADH2 (R01279, EC 1.3.3.6, 1.3.8.7). Catalysed by acyl-CoA oxidase: 130751978, 130753427, ACX2 (130769356), ACX4 (130782027), 130789298; acyl-CoA dehydrogenase: IBR3 (130764376).
Step 2: trans-Hexadec-2-enoyl-CoA <=> (S)-3-Hydroxyhexadecanoyl-CoA. (S)-3-Hydroxyhexadecanoyl-CoA <=> trans-Hexadec-2-enoyl-CoA + H2O (R04738, EC 4.2.1.17). Catalysed by enoyl-CoA hydratase: 130760077, ECHIA (130773680); enoyl-CoA hydratase/3-hydroxyacyl-CoA dehydrogenase: 130756577, 130764192, 130772488, AIM1 (130785250).
Step 3: (S)-3-Hydroxyhexadecanoyl-CoA <=> 3-Oxopalmitoyl-CoA. (S)-3-Hydroxyhexadecanoyl-CoA + NAD+ <=> 3-Oxopalmitoyl-CoA + NADH + H+ (R04737, EC 1.1.1.211, 1.1.1.35). Catalysed by enoyl-CoA hydratase/3-hydroxyacyl-CoA dehydrogenase: 130756577, 130764192, 130772488, AIM1.
Step 4: 3-Oxopalmitoyl-CoA <=> Tetradecanoyl-CoA + Acetyl-CoA. Tetradecanoyl-CoA + Acetyl-CoA <=> CoA + 3-Oxopalmitoyl-CoA (R03991, EC 2.3.1.16). Catalysed by acetyl-CoA acyltransferase 1: 130750015, 130759669, 130770736.
Step 5: Tetradecanoyl-CoA => trans-Tetradec-2-enoyl-CoA. Tetradecanoyl-CoA + FAD <=> trans-Tetradec-2-enoyl-CoA + FADH2 (R03990, EC 1.3.3.6, 1.3.8.7). Catalysed by acyl-CoA oxidase: 130751978, 130753427, ACX2, ACX4, 130789298; acyl-CoA dehydrogenase: IBR3.
Step 6: trans-Tetradec-2-enoyl-CoA <=> (S)-3-Hydroxytetradecanoyl-CoA. (S)-3-Hydroxytetradecanoyl-CoA <=> trans-Tetradec-2-enoyl-CoA + H2O (R04740, EC 4.2.1.17). Catalysed by enoyl-CoA hydratase: 130760077, ECHIA; enoyl-CoA hydratase/3-hydroxyacyl-CoA dehydrogenase: 130756577, 130764192, 130772488, AIM1.
Step 7: (S)-3-Hydroxytetradecanoyl-CoA <=> 3-Oxotetradecanoyl-CoA. (S)-3-Hydroxytetradecanoyl-CoA + NAD+ <=> 3-Oxotetradecanoyl-CoA + NADH (R04739, EC 1.1.1.211, 1.1.1.35). Catalysed by enoyl-CoA hydratase/3-hydroxyacyl-CoA dehydrogenase: 130756577, 130764192, 130772488, AIM1.
Step 8: 3-Oxotetradecanoyl-CoA <=> Lauroyl-CoA + Acetyl-CoA. Lauroyl-CoA + Acetyl-CoA <=> CoA + 3-Oxotetradecanoyl-CoA (R03858, EC 2.3.1.16). Catalysed by acetyl-CoA acyltransferase 1: 130750015, 130759669, 130770736.
Step 9: Lauroyl-CoA => 2-trans-Dodecenoyl-CoA. Lauroyl-CoA + FAD <=> 2-trans-Dodecenoyl-CoA + FADH2 (R03857, EC 1.3.3.6, 1.3.8.7). Catalysed by acyl-CoA oxidase: 130751978, 130753427, ACX2, ACX4, 130789298; acyl-CoA dehydrogenase: IBR3.
Step 10: 2-trans-Dodecenoyl-CoA <=> (S)-3-Hydroxydodecanoyl-CoA. (S)-3-Hydroxydodecanoyl-CoA <=> 2-trans-Dodecenoyl-CoA + H2O (R04170, EC 4.2.1.17). Catalysed by enoyl-CoA hydratase: 130760077, ECHIA; enoyl-CoA hydratase/3-hydroxyacyl-CoA dehydrogenase: 130756577, 130764192, 130772488, AIM1.
Step 11: (S)-3-Hydroxydodecanoyl-CoA <=> 3-Oxododecanoyl-CoA. (S)-3-Hydroxydodecanoyl-CoA + NAD+ <=> 3-Oxododecanoyl-CoA + NADH + H+ (R04741, EC 1.1.1.211, 1.1.1.35). Catalysed by enoyl-CoA hydratase/3-hydroxyacyl-CoA dehydrogenase: 130756577, 130764192, 130772488, AIM1.
Step 12: 3-Oxododecanoyl-CoA <=> Decanoyl-CoA + Acetyl-CoA. Decanoyl-CoA + Acetyl-CoA <=> CoA + 3-Oxododecanoyl-CoA (R04742, EC 2.3.1.16). Catalysed by acetyl-CoA acyltransferase 1: 130750015, 130759669, 130770736.
Step 13: Decanoyl-CoA => trans-Dec-2-enoyl-CoA. Decanoyl-CoA + FAD <=> trans-Dec-2-enoyl-CoA + FADH2 (R04754, EC 1.3.3.6, 1.3.8.7). Catalysed by acyl-CoA oxidase: 130751978, 130753427, ACX2, ACX4, 130789298; acyl-CoA dehydrogenase: IBR3.
Step 14: trans-Dec-2-enoyl-CoA <=> (S)-Hydroxydecanoyl-CoA. (S)-Hydroxydecanoyl-CoA <=> trans-Dec-2-enoyl-CoA + H2O (R04744, EC 4.2.1.17). Catalysed by enoyl-CoA hydratase: 130760077, ECHIA; enoyl-CoA hydratase/3-hydroxyacyl-CoA dehydrogenase: 130756577, 130764192, 130772488, AIM1.
Step 15: (S)-Hydroxydecanoyl-CoA <=> 3-Oxodecanoyl-CoA. (S)-Hydroxydecanoyl-CoA + NAD+ <=> 3-Oxodecanoyl-CoA + NADH + H+ (R04743, EC 1.1.1.211, 1.1.1.35). Catalysed by enoyl-CoA hydratase/3-hydroxyacyl-CoA dehydrogenase: 130756577, 130764192, 130772488, AIM1.
Step 16: 3-Oxodecanoyl-CoA <=> Octanoyl-CoA + Acetyl-CoA. Octanoyl-CoA + Acetyl-CoA <=> CoA + 3-Oxodecanoyl-CoA (R03778, EC 2.3.1.16). Catalysed by acetyl-CoA acyltransferase 1: 130750015, 130759669, 130770736.
Step 17: Octanoyl-CoA => trans-Oct-2-enoyl-CoA. Octanoyl-CoA + FAD <=> trans-Oct-2-enoyl-CoA + FADH2 (R03777, EC 1.3.3.6, 1.3.8.7). Catalysed by acyl-CoA oxidase: 130751978, 130753427, ACX2, ACX4, 130789298; acyl-CoA dehydrogenase: IBR3.
Step 18: trans-Oct-2-enoyl-CoA <=> (S)-3-Hydroxyoctanoyl-CoA. (S)-3-Hydroxyoctanoyl-CoA <=> trans-Oct-2-enoyl-CoA + H2O (R04746, EC 4.2.1.17). Catalysed by enoyl-CoA hydratase: 130760077, ECHIA; enoyl-CoA hydratase/3-hydroxyacyl-CoA dehydrogenase: 130756577, 130764192, 130772488, AIM1.
Step 19: (S)-3-Hydroxyoctanoyl-CoA <=> 3-Oxooctanoyl-CoA. (S)-3-Hydroxyoctanoyl-CoA + NAD+ <=> 3-Oxooctanoyl-CoA + NADH + H+ (R04745, EC 1.1.1.211, 1.1.1.35). Catalysed by enoyl-CoA hydratase/3-hydroxyacyl-CoA dehydrogenase: 130756577, 130764192, 130772488, AIM1.
Step 20: 3-Oxooctanoyl-CoA <=> Hexanoyl-CoA + Acetyl-CoA. Hexanoyl-CoA + Acetyl-CoA <=> CoA + 3-Oxooctanoyl-CoA (R04747, EC 2.3.1.16). Catalysed by acetyl-CoA acyltransferase 1: 130750015, 130759669, 130770736.
Step 21: Hexanoyl-CoA => trans-Hex-2-enoyl-CoA. Hexanoyl-CoA + FAD <=> trans-Hex-2-enoyl-CoA + FADH2 (R04751, EC 1.3.3.6, 1.3.8.7). Catalysed by acyl-CoA oxidase: 130751978, 130753427, ACX2, ACX4, 130789298; acyl-CoA dehydrogenase: IBR3.
Step 22: trans-Hex-2-enoyl-CoA <=> (S)-Hydroxyhexanoyl-CoA. (S)-Hydroxyhexanoyl-CoA <=> trans-Hex-2-enoyl-CoA + H2O (R04749, EC 4.2.1.17). Catalysed by enoyl-CoA hydratase: 130760077, ECHIA; enoyl-CoA hydratase/3-hydroxyacyl-CoA dehydrogenase: 130756577, 130764192, 130772488, AIM1.
Step 23: (S)-Hydroxyhexanoyl-CoA <=> 3-Oxohexanoyl-CoA. (S)-Hydroxyhexanoyl-CoA + NAD+ <=> 3-Oxohexanoyl-CoA + NADH + H+ (R04748, EC 1.1.1.211, 1.1.1.35). Catalysed by enoyl-CoA hydratase/3-hydroxyacyl-CoA dehydrogenase: 130756577, 130764192, 130772488, AIM1.
Step 24: 3-Oxohexanoyl-CoA <=> Butanoyl-CoA + Acetyl-CoA. Acetyl-CoA + Butanoyl-CoA <=> CoA + 3-Oxohexanoyl-CoA (R01177, EC 2.3.1.16, 2.3.1.9). Catalysed by acetyl-CoA C-acetyltransferase: 130751980, 130783164, 130789001; acetyl-CoA acyltransferase 1: 130750015, 130759669, 130770736.
Step 25: Butanoyl-CoA <=> Crotonoyl-CoA. Butanoyl-CoA + FAD <=> FADH2 + Crotonoyl-CoA (R01175, EC 1.3.3.6, 1.3.8.7). Catalysed by acyl-CoA oxidase: 130751978, 130753427, ACX2, ACX4, 130789298; acyl-CoA dehydrogenase: IBR3.
Step 26: Crotonoyl-CoA <=> (S)-3-Hydroxybutanoyl-CoA. (S)-3-Hydroxybutanoyl-CoA <=> Crotonoyl-CoA + H2O (R03026, EC 4.2.1.17). Catalysed by enoyl-CoA hydratase: 130760077, ECHIA; enoyl-CoA hydratase/3-hydroxyacyl-CoA dehydrogenase: 130756577, 130764192, 130772488, AIM1.
Step 27: (S)-3-Hydroxybutanoyl-CoA <=> Acetoacetyl-CoA. (S)-3-Hydroxybutanoyl-CoA + NAD+ <=> Acetoacetyl-CoA + NADH + H+ (R01975, EC 1.1.1.35). Catalysed by enoyl-CoA hydratase/3-hydroxyacyl-CoA dehydrogenase: 130756577, 130764192, 130772488, AIM1.
Step 28: Acetoacetyl-CoA <=> Acetyl-CoA. 2 Acetyl-CoA <=> CoA + Acetoacetyl-CoA (R00238, EC 2.3.1.16, 2.3.1.9). Catalysed by acetyl-CoA C-acetyltransferase: 130751980, 130783164, 130789001; acetyl-CoA acyltransferase 1: 130750015, 130759669, 130770736.

Reaction sequence 3 (genes listed for only part of it)
Step 1: Acetyl-CoA => Malonyl-CoA. ATP + Acetyl-CoA + HCO3- <=> ADP + Orthophosphate + Malonyl-CoA (R00742, EC 6.4.1.2). Catalysed by acetyl-CoA carboxylase, biotin carboxylase subunit: 130783551, 130795792; acetyl-CoA carboxylase carboxyl transferase subunit alpha: 130764223, 130794350; acetyl-CoA carboxylase biotin carboxyl carrier protein: 130754958, 130759677, 130762127, 130763325; acetyl-CoA carboxylase / biotin carboxylase 1: 130786036, 130787864.
Step 2: Malonyl-CoA => Malonyl-[acyl-carrier protein]. Malonyl-CoA + Acyl-carrier protein <=> CoA + Malonyl-[acyl-carrier protein] (R01626, EC 2.3.1.39). Catalysed by [acyl-carrier-protein] S-malonyltransferase: 130794219.
Step 3: From the substrate of step 1: Acetyl-CoA => Acetyl-[acyl-carrier protein]. Reaction R01624. No gene is listed for this step.
Step 4: Acetyl-[acyl-carrier protein] + Malonyl-[acyl-carrier protein] => Acetoacetyl-[acp]. Reaction R04355 (130753395, 130754297, 130757309, 130759339, 130767098, KASI, 130782584, 130785254, 130788535, 130789975, 130790117, 130792454), as in step 1 of reaction sequence 1.
* Alternative to steps 3-4: Acetyl-CoA + Malonyl-[acyl-carrier protein] => Acetoacetyl-[acp]. Acetyl-CoA + Malonyl-[acyl-carrier protein] <=> Acetoacetyl-[acp] + CoA + CO2 (R10707, EC 2.3.1.180). Catalysed by 3-oxoacyl-[acyl-carrier-protein] synthase III: 130752634, 130752641, 130765090, 130793604.

Reaction sequence 4 (genes listed for only part of it)
Step 1: (6Z,9Z,12Z,15Z,18Z,21Z)-Tetracosahexaenoyl-CoA => (2E,6Z,9Z,12Z,15Z,18Z,21Z)-Tetracosaheptaenoyl-CoA. (6Z,9Z,12Z,15Z,18Z,21Z)-Tetracosahexaenoyl-CoA + Oxygen <=> (2E,6Z,9Z,12Z,15Z,18Z,21Z)-Tetracosaheptaenoyl-CoA + Hydrogen peroxide (R07934, EC 1.3.3.6). Catalysed by acyl-CoA oxidase: 130751978, 130753427, ACX2, ACX4, 130789298.
Step 2: (2E,6Z,9Z,12Z,15Z,18Z,21Z)-Tetracosaheptaenoyl-CoA => (3R,6Z,9Z,12Z,15Z,18Z,21Z)-3-Hydroxytetracosahexaenoyl-CoA. Reaction R07935. No gene is listed for this step.
Step 3: (3R,6Z,9Z,12Z,15Z,18Z,21Z)-3-Hydroxytetracosahexaenoyl-CoA => (6Z,9Z,12Z,15Z,18Z,21Z)-3-Oxotetracosahexaenoyl-CoA. Reaction R07936. No gene is listed for this step.
Step 4: (6Z,9Z,12Z,15Z,18Z,21Z)-3-Oxotetracosahexaenoyl-CoA => (4Z,7Z,10Z,13Z,16Z,19Z)-Docosahexaenoyl-CoA. (4Z,7Z,10Z,13Z,16Z,19Z)-Docosahexaenoyl-CoA + Acetyl-CoA <=> CoA + (6Z,9Z,12Z,15Z,18Z,21Z)-3-Oxotetracosahexaenoyl-CoA (R07937, EC 2.3.1.16). Catalysed by acetyl-CoA acyltransferase 1: 130750015, 130759669, 130770736.
Step 5: New starting compound: (6Z,9Z,12Z,15Z,18Z)-Tetracosapentaenoyl-CoA => (2E,6Z,9Z,12Z,15Z,18Z)-Tetracosahexaenoyl-CoA. (6Z,9Z,12Z,15Z,18Z)-Tetracosapentaenoyl-CoA + Oxygen <=> (2E,6Z,9Z,12Z,15Z,18Z)-Tetracosahexaenoyl-CoA + Hydrogen peroxide (R07950, EC 1.3.3.6). Catalysed by acyl-CoA oxidase: 130751978, 130753427, ACX2, ACX4, 130789298.
Step 6: (2E,6Z,9Z,12Z,15Z,18Z)-Tetracosahexaenoyl-CoA => (3R,6Z,9Z,12Z,15Z,18Z)-3-Hydroxytetracosapentaenoyl-CoA. Reaction R07951. No gene is listed for this step.
Step 7: (3R,6Z,9Z,12Z,15Z,18Z)-3-Hydroxytetracosapentaenoyl-CoA => (6Z,9Z,12Z,15Z,18Z)-3-Oxotetracosapentaenoyl-CoA. Reaction R07952. No gene is listed for this step.
Step 8: (6Z,9Z,12Z,15Z,18Z)-3-Oxotetracosapentaenoyl-CoA => (4Z,7Z,10Z,13Z,16Z)-Docosapentaenoyl-CoA. (4Z,7Z,10Z,13Z,16Z)-Docosapentaenoyl-CoA + Acetyl-CoA <=> CoA + (6Z,9Z,12Z,15Z,18Z)-3-Oxotetracosapentaenoyl-CoA (R07953, EC 2.3.1.16). Catalysed by acetyl-CoA acyltransferase 1: 130750015, 130759669, 130770736.

Further reactions
* trans-Hex-2-enoyl-CoA => Hexanoyl-CoA. trans-Hex-2-enoyl-CoA + NADPH + H+ <=> Hexanoyl-CoA + NADP+ (R06985, EC 1.3.1.38). Catalysed by mitochondrial enoyl-[acyl-carrier protein] reductase / trans-2-enoyl-CoA reductase: 130791595.
* trans-Oct-2-enoyl-CoA => Octanoyl-CoA. Octanoyl-CoA + NADP+ <=> trans-Oct-2-enoyl-CoA + NADPH + H+ (R03776, EC 1.3.1.38). Catalysed by mitochondrial enoyl-[acyl-carrier protein] reductase / trans-2-enoyl-CoA reductase: 130791595.
* trans-Dec-2-enoyl-CoA => Decanoyl-CoA. Decanoyl-CoA + NADP+ <=> trans-Dec-2-enoyl-CoA + NADPH + H+ (R04753, EC 1.3.1.38). Catalysed by mitochondrial enoyl-[acyl-carrier protein] reductase / trans-2-enoyl-CoA reductase: 130791595.
* 2-trans-Dodecenoyl-CoA => Lauroyl-CoA. Lauroyl-CoA + NADP+ <=> 2-trans-Dodecenoyl-CoA + NADPH + H+ (R03856, EC 1.3.1.38). Catalysed by mitochondrial enoyl-[acyl-carrier protein] reductase / trans-2-enoyl-CoA reductase: 130791595.
* trans-Tetradec-2-enoyl-CoA => Tetradecanoyl-CoA. Tetradecanoyl-CoA + NADP+ <=> trans-Tetradec-2-enoyl-CoA + NADPH + H+ (R03989, EC 1.3.1.38). Catalysed by mitochondrial enoyl-[acyl-carrier protein] reductase / trans-2-enoyl-CoA reductase: 130791595.
* trans-Hexadec-2-enoyl-CoA => Palmitoyl-CoA. Palmitoyl-CoA + NADP+ <=> trans-Hexadec-2-enoyl-CoA + NADPH + H+ (R01278, EC 1.3.1.38). Catalysed by mitochondrial enoyl-[acyl-carrier protein] reductase / trans-2-enoyl-CoA reductase: 130791595.
* Hexadecanoic acid => Palmitoyl-CoA. ATP + Hexadecanoic acid + CoA <=> AMP + Palmitoyl-CoA + Diphosphate (R01280, EC 6.2.1.3). Catalysed by long-chain-fatty-acid---CoA ligase: 130751032, 130751920, 130753426, LACS6 (130764003), 130765111, 130765388, 130767365, 130769768, 130770199, 130772854, LACS2 (130778828), 130783353, 130786912, 130789851, 130795741.
* Hexadecanoyl-[acp] => Hexadecanoic acid. Hexadecanoyl-[acp] + H2O <=> Acyl-carrier protein + Hexadecanoic acid (R01706, EC 3.1.2.14). Catalysed by fatty acyl-ACP thioesterase B: 130757322, 130767422, 130779627, 130788993, 130796192.
* Hexadecanoyl-[acp] => 3-Oxostearoyl-[acp]. Hexadecanoyl-[acp] + Malonyl-[acyl-carrier protein] <=> 3-Oxostearoyl-[acp] + Acyl-carrier protein + CO2 (R07762, EC 2.3.1.179). Catalysed by 3-oxoacyl-[acyl-carrier-protein] synthase II: 130753395, 130754297, 130757309, 130759339, 130767098, KASI, 130782584, 130785254, 130788535, 130789975, 130790117, 130792454.
* 3-Oxostearoyl-[acp] => (3R)-3-Hydroxyoctadecanoyl-[acyl-carrier protein]. 3-Oxostearoyl-[acp] + NADPH + H+ <=> (3R)-3-Hydroxyoctadecanoyl-[acyl-carrier protein] + NADP+ (R07763, EC 1.1.1.100). Catalysed by 3-oxoacyl-[acyl-carrier protein] reductase: 130749976, 130771768, 130772050, 130773045, 130780904, 130791554, 130792064.
* (3R)-3-Hydroxyoctadecanoyl-[acyl-carrier protein] => (2E)-Octadecenoyl-[acp]. (3R)-3-Hydroxyoctadecanoyl-[acyl-carrier protein] <=> (2E)-Octadecenoyl-[acp] + H2O (R07764, EC 2.3.1.-, 4.2.1.-). Catalysed by 3-hydroxyacyl-[acyl-carrier-protein] dehydratase: 130778736, 130780282, 130780483.
* (2E)-Octadecenoyl-[acp] => Octadecanoyl-[acyl-carrier protein]. (2E)-Octadecenoyl-[acp] + NADH + H+ <=> Octadecanoyl-[acyl-carrier protein] + NAD+ (R07765, EC 1.3.1.9). Catalysed by enoyl-[acyl-carrier protein] reductase I: 130770834, 130781463, 130785559.
* Links Octadecanoyl-[acyl-carrier protein] and Oleoyl-[acyl-carrier protein]. Octadecanoyl-[acyl-carrier protein] + 2 Reduced ferredoxin + Oxygen + 2 H+ <=> Oleoyl-[acyl-carrier protein] + 2 Oxidized ferredoxin + 2 H2O (R03370, EC 1.14.19.2). Catalysed by acyl-[acyl-carrier protein] desaturase: 130757965, 130760824, 130765423, 130774035, 130774850, 130776916, 130796231.
* Palmitoyl-CoA => Hexadecanoic acid. Palmitoyl-CoA + H2O <=> CoA + Hexadecanoic acid (R01274, EC 3.1.2.22). Catalysed by palmitoyl-protein thioesterase: 130752335, 130765259, 130765260, 130766020, 130766021, 130781728, 130794446, 130795734.
* 3-Oxostearoyl-CoA => 3-Hydroxyoctadecanoyl-CoA. 3-Oxostearoyl-CoA + NADPH + H+ <=> 3-Hydroxyoctadecanoyl-CoA + NADP+ (R07759, EC 1.1.1.330). Catalysed by 17beta-estradiol 17-dehydrogenase / very-long-chain 3-oxoacyl-CoA reductase: 130768532, 130771703, 130773005, 130776905, 130780960, 130790680.
* 3-Hydroxyoctadecanoyl-CoA => (2E)-Octadecenoyl-CoA. 3-Hydroxyoctadecanoyl-CoA <=> (2E)-Octadecenoyl-CoA + H2O (R07760, EC 4.2.1.134). Catalysed by very-long-chain (3R)-3-hydroxyacyl-CoA dehydratase: 130769930, 130784225, 130785210.
* (2E)-Octadecenoyl-CoA => Stearoyl-CoA. (2E)-Octadecenoyl-CoA + NADPH + H+ <=> Stearoyl-CoA + NADP+ (R07761, EC 1.3.1.93). Catalysed by very-long-chain enoyl-CoA reductase: 130763428, 130770786, 130773520.
* Links Oleoyl-CoA and Linoleoyl-CoA. Oleoyl-CoA + 2 Ferrocytochrome b5 + Oxygen + 2 H+ <=> Linoleoyl-CoA + 2 Ferricytochrome b5 + 2 H2O (R11043, EC 1.14.19.6). Catalysed by omega-6 fatty acid desaturase / acyl-lipid omega-6 desaturase (Delta-12 desaturase): 130781454, 130785560.
* Malonate => Malonyl-CoA. ATP + Malonate + CoA <=> AMP + Diphosphate + Malonyl-CoA (R12300, EC 6.2.1.76, 6.2.1.-). Catalysed by malonyl-CoA/methylmalonyl-CoA synthetase: AAE13 (130750026), 130775420.

The pathway described above: Fatty acid metabolism - Actinidia eriantha (wild kiwifruit)
KEGG pathway aew01212
Class: Pathway map

Modules complete in this genome
* beta-Oxidation, acyl-CoA synthesis (M00086)
* Fatty acid elongation in endoplasmic reticulum (M00415)
* Fatty acid biosynthesis, initiation (M00082)
* Fatty acid biosynthesis, elongation (M00083)
* beta-Oxidation (M00087)
